AGORA2 Escherichia coli KTE196: Reactions with no subsystem
Organism: Escherichia coli KTE196
39 reactions and 18 genes.

- ADP [cytosol] + 4 H+ [periplasm] + phosphate [cytosol] → ATP [cytosol] + H2O [cytosol] + 3 H+ [cytosol]. ATP synthase (four protons for one ATP), periplasmatic, no gene assigned.
- 2 H+ [cytosol] + 0.5 O2 [cytosol] + Ubiquinol-8 [cytosol] → H2O [cytosol] + 2 H+ [periplasm] + Ubiquinone-8 [cytosol]. cytochrome oxidase bd (ubiquinol-8: 2 protons), periplasmatic, no gene assigned.
- Formate [cytosol] + 3 H+ [cytosol] + Ubiquinone-8 [cytosol] → CO2 [cytosol] + 2 H+ [periplasm] + Ubiquinol-8 [cytosol]. formate dehydrogenase (quinone-8: 2 protons), periplasmatic, no gene assigned.
- Reduced FMN + Isethionic acid + O2 → FMN + glycolaldehyde + H2O + H+ + Sulfite in the cytosol. FMNH2-dependent monooxygenase (EC 1.14.14.5), encoded by A153_RS14345 or WP_001612746.1. MetaNetX MNXR82815.
- Reduced FMN + methanesulfonate + O2 → formaldehyde + FMN + H2O + H+ + Sulfite in the cytosol. FMNH2-dependent monooxygenase (methanesulfonate) (EC 1.14.14.34, 1.14.14.5, 1.14.14.), encoded by A153_RS14345 or WP_001612746.1. MetaNetX MNXR82816.
- ethanesulfonate + Reduced FMN + O2 → Acetaldehyde + FMN + H2O + H+ + Sulfite in the cytosol. FMNH2-dependent monooxygenase (ethanesulfonate), encoded by A153_RS14345 or WP_001612746.1. MetaNetX MNXR82817.
- butanesulfonate + Reduced FMN + O2 → Butanal + FMN + H2O + H+ + Sulfite in the cytosol. FMNH2-dependent monooxygenase (butanesulfonate) (EC 1.14.14.5), encoded by A153_RS14345 or WP_001612746.1. MetaNetX MNXR82818.
- Reduced FMN + hexanesulfonate + O2 → FMN + H2O + H+ + hexanal + Sulfite in the cytosol. FMN-dependent monooxygenase (hexanesulfonate), encoded by WP_001612746.1 or A153_RS14345. MetaNetX MNXR94327.
- Reduced FMN + O2 + sulfoacetate → FMN + glyoxylate + H2O + H+ + Sulfite in the cytosol. FMNH2-dependent monooxygenase (sulfoacetate), encoded by WP_001612746.1 or A153_RS14345. MetaNetX MNXR82820.
- 2 Fe2+ + H+ + NAD+ ⇌ 2 Fe3+ + NADH in the cytosol. Fe2 NAD oxidoreductase, encoded by A153_RS14970. MetaNetX MNXR7459.
- 0.0030965 10-Formyltetrahydrofolate + 0.0030965 2-Demethylmenaquinone 8 + 0.0030965 5-Methyltetrahydrofolate + 0.0030965 acyl carrier protein + 0.025011 Peptidoglycan polymer (n subunits) + 0.0030965 Adenosylcobalamin + 0.42793 L-alanine + 0.0030965 S-Adenosyl-L-methionine + 0.2467 L-arginine + 0.20083 L-asparagine + 0.20083 L-aspartate + 40.1102 ATP + 0.0030965 calcium(2+) + 0.0030965 Chloride + 0.010648 cardiolipin (tetraoctadecanoyl, n-C18:0) + 0.010648 cardiolipin (14-methyl-hexadecanoyl, anteiso-C17) + 0.010648 cardiolipin (15-methyl-hexadecanoyl, iso-C17) + 0.0030965 CoA + 0.0030965 Co2+ + 0.025011 core oligosaccharide lipid A + 0.084104 CTP + 0.0030965 Cu2+ + 0.076147 L-cysteine + 0.015636 dATP + 0.016405 dCTP + 0.016405 dGTP + DNA replication + 0.02504 dTDP-L-rhamnose + 0.015636 dTTP + 0.0030965 FAD + 0.0030965 Fe2+ + 0.0030965 Fe3+ + 0.21909 L-glutamine + 0.21909 L-glutamate + 0.50987 Glycine + 0.0030965 Reduced glutathione + 0.13541 GTP + 35.5403 H2O + 0.079264 L-histidine + 0.2418 L-isoleucine + 0.0030965 potassium + 0.02504 KDO(2)-lipid IV(A) with laurate + 0.37539 L-leucine + 0.28544 L-lysine + 0.1278 L-methionine + 0.0030965 magnesium + 0.0030965 Mn2+ + 0.0030965 Menaquinone 8 + 0.0030965 NAD+ + 0.0030965 NADP+ + 0.010648 phosphatidylethanolamine (dioctadecanoyl, n-C18:0) + 0.010648 Phosphatidylethanolamine (14-methyl-hexadecanoyl, anteiso-C17) + 0.010648 Phosphatidylethanolamine (15-methyl-hexadecanoyl, iso-C17) + 0.010648 Phosphatidylglycerol (dioctadecanoyl, n-C18:0) + 0.010648 Phosphatidylglycerol (14-methyl-hexadecanoyl, anteiso-C17) + 0.010648 Phosphatidylglycerol (15-methyl-hexadecanoyl, iso-C17) + 0.15452 L-phenylalanine + 0.0030965 Protoheme + 0.18435 L-proline + Protein biosynthesis + 0.0030965 Putrescine + 0.0030965 Pyridoxal 5-phosphate + 0.0030965 Ubiquinone-8 + 0.0030965 Riboflavin + RNA transcription + 0.17946 L-serine + 0.0030965 Siroheme + 0.0030965 sulfate + 0.0030965 Spermidine + 0.0030965 5,6,7,8-Tetrahydrofolate + 0.0030965 Thiamine diphosphate + 0.21107 L-threonine + 0.047202 L-tryptophan + 0.12068 L-tyrosine + 0.025011 Undecaprenyl diphosphate + 0.090832 UTP + 0.35223 L-valine + 0.0030965 Zinc → 0.025011 Peptidoglycan polymer (n-1 subunits) + 40 ADP + 0.0030965 apoprotein + Produced biomass + 0.0030965 Cobinamide + 0.0030965 5,6-Dimethylbenzimidazole + 40 H+ + 39.9969 phosphate + 0.4846 Diphosphate in the cytosol. bio1, no gene assigned.
- H+ + NADH + Riboflavin → NAD+ + Reduced riboflavin in the cytosol. flavin reductase (NAD) (EC 1.5.1.36, 1.5.1.41), encoded by A153_RS16225. MetaNetX MNXR82867.
- Reduced ferredoxin + NADP+ → Oxidized ferredoxin + H+ + NADPH in the cytosol. frdo (EC 1.18.1.2), encoded by WP_001612112.1 or WP_001287001.1 or A153_RS21355.
- Reduced ferredoxin → Oxidized ferredoxin + Hydrogen in the cytosol. hydrogen:ferredoxin oxidoreductase (EC 1.12.7.2), no gene assigned.
- Hydrogen [cytosol] + 2 H+ [cytosol] + Ubiquinone-8 [cytosol] → 2 H+ [periplasm] + Ubiquinol-8 [cytosol]. hydrogenase (ubiquinone-8: 2 protons), periplasmatic, no gene assigned.
- Hydrogen [cytosol] + 2 H+ [cytosol] + Menaquinone 8 [cytosol] → 2 H+ [periplasm] + Menaquinol 8 [cytosol]. Hydrogenase (menaquinone8: 2 protons), periplasmatic, no gene assigned.
- 4 H+ [cytosol] + Menaquinol 8 [cytosol] + 0.5 O2 [cytosol] → H2O [cytosol] + 4 H+ [periplasm] + Menaquinone 8 [cytosol]. Cytochrome oxidase, proton pump (Menaquinol), periplasmatic, no gene assigned.
- H+ + Menaquinone 8 + NADH → Menaquinol 8 + NAD+ in the cytosol. NADH dehydrogenase (menaquinone-8 & 0 protons) (EC 1.6.5.3), encoded by WP_000211045.1 or A153_RS13545. MetaNetX MNXR83428.
- 2 H+ [cytosol] + Menaquinol 8 [cytosol] + 0.5 O2 [cytosol] → H2O [cytosol] + 2 H+ [periplasm] + Menaquinone 8 [cytosol]. cytochrome oxidase bd (menaquinol-8: 2 protons), periplasmatic, no gene assigned.
- Dimethyl sulfoxide + Menaquinol 8 → Dimethyl sulfide + H2O + Menaquinone 8 in the cytosol. Dimethyl sulfoxide reductase (Menaquinol 8) (EC 1.8.5.3), encoded by A153_RS14535 and A153_RS14540 and A153_RS14545. MetaNetX MNXR26703.
- Dimethyl sulfoxide [periplasm] + Menaquinol 8 [cytosol] → Dimethyl sulfide [periplasm] + H2O [periplasm] + Menaquinone 8 [cytosol]. Dimethyl sulfoxide reductase (Menaquinol), periplasmatic, no gene assigned.
- 2 H+ [periplasm] + 3 Menaquinol 8 [cytosol] + Nitrite [periplasm] → 2 H2O [periplasm] + 3 Menaquinone 8 [cytosol] + Ammonium [periplasm]. Ammonia-forming cytochrome c nitrite reductase, periplasmic (Menaquinol), periplasmatic, no gene assigned.
- 2 H+ [cytosol] + Menaquinol 8 [cytosol] + Nitrate [cytosol] → H2O [cytosol] + 2 H+ [periplasm] + Menaquinone 8 [cytosol] + Nitrite [cytosol]. Nitrate reductase (Menaquinol-8), periplasmatic, no gene assigned.
- 6 Ferricytochrome c + 2 H2O + Ammonium ⇌ 6 Ferrocytochrome C + 8 H+ + Nitrite in the cytosol. Cytochrome c nitrite reductase (EC 1.7.2.2), encoded by A153_RS20605. MetaNetX MNXR93873.
- Menaquinol 8 [cytosol] + Nitrate [periplasm] → H2O [periplasm] + Menaquinone 8 [cytosol] + Nitrite [periplasm]. Respiratory nitrate reductase, periplasmic (Menaquinol), periplasmatic, no gene assigned.
- 2 H+ [periplasm] + Nitrite [periplasm] + 3 Ubiquinol-8 [cytosol] → 2 H2O [periplasm] + Ammonium [periplasm] + 3 Ubiquinone-8 [cytosol]. Ammonia-forming cytochrome c nitrite reductase, periplasmic (Ubiquinol), periplasmatic, no gene assigned.
- H+ + Menaquinol 8 + Trimethylamine N-oxide → H2O + Menaquinone 8 + trimethylamine in the cytosol. Trimethylamine N-oxide reductase (menaquinol 8) (EC 1.6.6.9), encoded by A153_RS14535 and A153_RS14540 and A153_RS14545. MetaNetX MNXR26708.
- H+ [periplasm] + Menaquinol 8 [cytosol] + Trimethylamine N-oxide [periplasm] → H2O [periplasm] + Menaquinone 8 [cytosol] + trimethylamine [periplasm]. Trimethylamine N-oxide reductase menaquinol 8 (extracellular) irreversible, periplasmatic, no gene assigned.
- 2-Demethylmenaquinol 8 [cytosol] + H+ [periplasm] + Trimethylamine N-oxide [periplasm] ⇌ 2-Demethylmenaquinone 8 [cytosol] + H2O [periplasm] + trimethylamine [periplasm]. Trimethylamine N-oxide reductase demethylmenaquinol 8 (extracellular), periplasmatic, no gene assigned.
- 2-Demethylmenaquinone 8 + Hydrogen → 2-Demethylmenaquinol 8 in the cytosol. Hydrogenase (Demethylmenaquinone-8: 2 protons) (EC 1.12.99.6), encoded by (A153_RS03810 or A153_RS14155) and (A153_RS14160 or A153_RS03795). MetaNetX MNXR69268.
- 2-Demethylmenaquinol 8 + Dimethyl sulfoxide → 2-Demethylmenaquinone 8 + Dimethyl sulfide + H2O in the cytosol. Dimethyl sulfoxide reductase (Demethylmenaquinol 8) (EC 1.8.5.3), encoded by A153_RS14535 and A153_RS14540 and A153_RS14545. MetaNetX MNXR26772.
- 2-Demethylmenaquinone 8 + H+ + NADH → 2-Demethylmenaquinol 8 + NAD+ in the cytosol. NADH dehydrogenase (demethylmenaquinone-8 & 0 protons) (EC 1.6.5.3), encoded by WP_000211045.1 or A153_RS13545. MetaNetX MNXR26765.
- 2-Demethylmenaquinol 8 [cytosol] + Dimethyl sulfoxide [periplasm] → 2-Demethylmenaquinone 8 [cytosol] + Dimethyl sulfide [periplasm] + H2O [periplasm]. Dimethyl sulfoxide reductase (2-demethylmenaquinone), periplasmatic, no gene assigned.
- 2-Demethylmenaquinol 8 + H+ + Trimethylamine N-oxide → 2-Demethylmenaquinone 8 + H2O + trimethylamine in the cytosol. Trimethylamine N-oxide reductase (demethylmenaquinol 8) (EC 1.6.6.9), encoded by A153_RS14545 and A153_RS14535 and A153_RS14540. MetaNetX MNXR26771.
- H+ + NADH + Ubiquinone-8 → NAD+ + Ubiquinol-8 in the cytosol. NADH dehydrogenase (ubiquinone-8 ) (EC 1.6.5.3), encoded by WP_000211045.1 or A153_RS13545. MetaNetX MNXR83430.
- 4.5 H+ [cytosol] + NADH [cytosol] + Ubiquinone-8 [cytosol] → 3.5 H+ [periplasm] + NAD+ [cytosol] + Ubiquinol-8 [cytosol]. NADH dehydrogenase (ubiquinone-8 & 3.5 protons), periplasmatic, no gene assigned.
- 2 H+ [cytosol] + Nitrate [cytosol] + Ubiquinol-8 [cytosol] → H2O [cytosol] + 2 H+ [periplasm] + Nitrite [cytosol] + Ubiquinone-8 [cytosol]. Nitrate reductase (Ubiquinol-8), periplasmatic, no gene assigned.
- Nitrate [periplasm] + Ubiquinol-8 [cytosol] → H2O [periplasm] + Nitrite [periplasm] + Ubiquinone-8 [cytosol]. Respiratory nitrate reductase, periplasmic (Ubiquinol), periplasmatic, no gene assigned.
- Glycerol 3-phosphate + Chinone ⇌ Dihydroxyacetone phosphate + Hydroquinone in the cytosol. sn-glycerol 3-phosphate:quinone oxidoreductase, encoded by WP_001613989.1.